Fatty acid metabolism - Geotalea uraniireducens
KEGG pathway gur01212
Organism: Geotalea uraniireducens (Prokaryotes > Bacteria > Thermodesulfobacteriota > Geotalea)
Projected from a reference pathway through KEGG orthologs, so not all of it need apply to this organism.
Class: Pathway map

[Fatty acid biosynthesis, elongation (module M00083, complete in this genome)]
1. Acetyl-[acyl-carrier protein] + Malonyl-[acyl-carrier protein] => Acetoacetyl-[acp]. Acetyl-[acyl-carrier protein] + Malonyl-[acyl-carrier protein] <=> Acetoacetyl-[acp] + CO2 + Acyl-carrier protein (R04355, EC 2.3.1.179). Catalysed by 3-oxoacyl-[acyl-carrier-protein] synthase II: Gura_1879, Gura_2526, Gura_2527, Gura_3605, Gura_3606.
2. Acetoacetyl-[acp] => (3R)-3-Hydroxybutanoyl-[acyl-carrier protein]. (3R)-3-Hydroxybutanoyl-[acyl-carrier protein] + NADP+ <=> Acetoacetyl-[acp] + NADPH + H+ (R04533, EC 1.1.1.100). Catalysed by 3-oxoacyl-[acyl-carrier protein] reductase: Gura_1877, Gura_3607.
3. (3R)-3-Hydroxybutanoyl-[acyl-carrier protein] => But-2-enoyl-[acyl-carrier protein]. (3R)-3-Hydroxybutanoyl-[acyl-carrier protein] <=> But-2-enoyl-[acyl-carrier protein] + H2O (R04428, EC 4.2.1.59). Catalysed by 3-hydroxyacyl-[acyl-carrier-protein] dehydratase: Gura_3234, Gura_3604.
4. But-2-enoyl-[acyl-carrier protein] => Butyryl-[acp]. Butyryl-[acp] + NAD+ <=> But-2-enoyl-[acyl-carrier protein] + NADH + H+ (R04429, EC 1.3.1.9). Catalysed by enoyl-[acyl-carrier protein] reductase I: Gura_0906. Alternatively: Butyryl-[acp] + NADP+ <=> But-2-enoyl-[acyl-carrier protein] + NADPH + H+ (R04430, EC 1.3.1.10). Catalysed by enoyl-[acyl-carrier protein] reductase I: Gura_0906.
5. Butyryl-[acp] + Malonyl-[acyl-carrier protein] => 3-Oxohexanoyl-[acp]. Butyryl-[acp] + Malonyl-[acyl-carrier protein] <=> 3-Oxohexanoyl-[acp] + CO2 + Acyl-carrier protein (R04952, EC 2.3.1.179). Catalysed by 3-oxoacyl-[acyl-carrier-protein] synthase II: Gura_1879, Gura_2526, Gura_2527, Gura_3605, Gura_3606.
6. 3-Oxohexanoyl-[acp] => (3R)-3-Hydroxyhexanoyl-[acyl-carrier protein]. (3R)-3-Hydroxyhexanoyl-[acyl-carrier protein] + NADP+ <=> 3-Oxohexanoyl-[acp] + NADPH + H+ (R04953, EC 1.1.1.100). Catalysed by 3-oxoacyl-[acyl-carrier protein] reductase: Gura_1877, Gura_3607.
7. (3R)-3-Hydroxyhexanoyl-[acyl-carrier protein] => trans-Hex-2-enoyl-[acp]. (3R)-3-Hydroxyhexanoyl-[acyl-carrier protein] <=> trans-Hex-2-enoyl-[acp] + H2O (R04954, EC 4.2.1.59). Catalysed by 3-hydroxyacyl-[acyl-carrier-protein] dehydratase: Gura_3234, Gura_3604.
8. trans-Hex-2-enoyl-[acp] => Hexanoyl-[acp]. Hexanoyl-[acp] + NAD+ <=> trans-Hex-2-enoyl-[acp] + NADH + H+ (R04955, EC 1.3.1.9). Catalysed by enoyl-[acyl-carrier protein] reductase I: Gura_0906. Alternatively: Hexanoyl-[acp] + NADP+ <=> trans-Hex-2-enoyl-[acp] + NADPH + H+ (R04956, EC 1.3.1.10). Catalysed by enoyl-[acyl-carrier protein] reductase I: Gura_0906.
9. Hexanoyl-[acp] + Malonyl-[acyl-carrier protein] => 3-Oxooctanoyl-[acp]. Hexanoyl-[acp] + Malonyl-[acyl-carrier protein] <=> 3-Oxooctanoyl-[acp] + CO2 + Acyl-carrier protein (R04957, EC 2.3.1.179). Catalysed by 3-oxoacyl-[acyl-carrier-protein] synthase II: Gura_1879, Gura_2526, Gura_2527, Gura_3605, Gura_3606.
10. 3-Oxooctanoyl-[acp] => (3R)-3-Hydroxyoctanoyl-[acyl-carrier protein]. (3R)-3-Hydroxyoctanoyl-[acyl-carrier protein] + NADP+ <=> 3-Oxooctanoyl-[acp] + NADPH + H+ (R04536, EC 1.1.1.100). Catalysed by 3-oxoacyl-[acyl-carrier protein] reductase: Gura_1877, Gura_3607.
11. (3R)-3-Hydroxyoctanoyl-[acyl-carrier protein] => trans-Oct-2-enoyl-[acp]. (3R)-3-Hydroxyoctanoyl-[acyl-carrier protein] <=> trans-Oct-2-enoyl-[acp] + H2O (R04537, EC 4.2.1.59). Catalysed by 3-hydroxyacyl-[acyl-carrier-protein] dehydratase: Gura_3234, Gura_3604.
12. trans-Oct-2-enoyl-[acp] => Octanoyl-[acp]. Octanoyl-[acp] + NAD+ <=> trans-Oct-2-enoyl-[acp] + NADH + H+ (R04958, EC 1.3.1.9). Catalysed by enoyl-[acyl-carrier protein] reductase I: Gura_0906. Alternatively: Octanoyl-[acp] + NADP+ <=> trans-Oct-2-enoyl-[acp] + NADPH + H+ (R04959, EC 1.3.1.10). Catalysed by enoyl-[acyl-carrier protein] reductase I: Gura_0906.
13. Octanoyl-[acp] + Malonyl-[acyl-carrier protein] => 3-Oxodecanoyl-[acp]. Octanoyl-[acp] + Malonyl-[acyl-carrier protein] <=> 3-Oxodecanoyl-[acp] + CO2 + Acyl-carrier protein (R04960, EC 2.3.1.179). Catalysed by 3-oxoacyl-[acyl-carrier-protein] synthase II: Gura_1879, Gura_2526, Gura_2527, Gura_3605, Gura_3606.
14. 3-Oxodecanoyl-[acp] => (3R)-3-Hydroxydecanoyl-[acyl-carrier protein]. (3R)-3-Hydroxydecanoyl-[acyl-carrier protein] + NADP+ <=> 3-Oxodecanoyl-[acp] + NADPH (R04534, EC 1.1.1.100). Catalysed by 3-oxoacyl-[acyl-carrier protein] reductase: Gura_1877, Gura_3607.
15. (3R)-3-Hydroxydecanoyl-[acyl-carrier protein] => trans-Dec-2-enoyl-[acp]. (3R)-3-Hydroxydecanoyl-[acyl-carrier protein] <=> trans-Dec-2-enoyl-[acp] + H2O (R04535, EC 4.2.1.59). Catalysed by 3-hydroxyacyl-[acyl-carrier-protein] dehydratase: Gura_3234, Gura_3604.
16. trans-Dec-2-enoyl-[acp] => Decanoyl-[acp]. Decanoyl-[acp] + NAD+ <=> trans-Dec-2-enoyl-[acp] + NADH + H+ (R04961, EC 1.3.1.9). Catalysed by enoyl-[acyl-carrier protein] reductase I: Gura_0906. Alternatively: Decanoyl-[acp] + NADP+ <=> trans-Dec-2-enoyl-[acp] + NADPH + H+ (R04962, EC 1.3.1.10). Catalysed by enoyl-[acyl-carrier protein] reductase I: Gura_0906.
17. Decanoyl-[acp] + Malonyl-[acyl-carrier protein] => 3-Oxododecanoyl-[acp]. Decanoyl-[acp] + Malonyl-[acyl-carrier protein] <=> 3-Oxododecanoyl-[acp] + CO2 + Acyl-carrier protein (R04963, EC 2.3.1.179). Catalysed by 3-oxoacyl-[acyl-carrier-protein] synthase II: Gura_1879, Gura_2526, Gura_2527, Gura_3605, Gura_3606.
18. 3-Oxododecanoyl-[acp] => (3R)-3-Hydroxydodecanoyl-[acyl-carrier protein]. (3R)-3-Hydroxydodecanoyl-[acyl-carrier protein] + NADP+ <=> 3-Oxododecanoyl-[acp] + NADPH + H+ (R04964, EC 1.1.1.100). Catalysed by 3-oxoacyl-[acyl-carrier protein] reductase: Gura_1877, Gura_3607.
19. (3R)-3-Hydroxydodecanoyl-[acyl-carrier protein] => trans-Dodec-2-enoyl-[acp]. (3R)-3-Hydroxydodecanoyl-[acyl-carrier protein] <=> trans-Dodec-2-enoyl-[acp] + H2O (R04965, EC 4.2.1.59). Catalysed by 3-hydroxyacyl-[acyl-carrier-protein] dehydratase: Gura_3234, Gura_3604.
20. trans-Dodec-2-enoyl-[acp] => Dodecanoyl-[acyl-carrier protein]. Dodecanoyl-[acyl-carrier protein] + NAD+ <=> trans-Dodec-2-enoyl-[acp] + NADH + H+ (R04724, EC 1.3.1.9). Catalysed by enoyl-[acyl-carrier protein] reductase I: Gura_0906. Alternatively: Dodecanoyl-[acyl-carrier protein] + NADP+ <=> trans-Dodec-2-enoyl-[acp] + NADPH + H+ (R04725, EC 1.3.1.10). Catalysed by enoyl-[acyl-carrier protein] reductase I: Gura_0906.
21. Dodecanoyl-[acyl-carrier protein] + Malonyl-[acyl-carrier protein] => 3-Oxotetradecanoyl-[acp]. Dodecanoyl-[acyl-carrier protein] + Malonyl-[acyl-carrier protein] <=> 3-Oxotetradecanoyl-[acp] + CO2 + Acyl-carrier protein (R04726, EC 2.3.1.179). Catalysed by 3-oxoacyl-[acyl-carrier-protein] synthase II: Gura_1879, Gura_2526, Gura_2527, Gura_3605, Gura_3606.
22. 3-Oxotetradecanoyl-[acp] => (3R)-3-Hydroxytetradecanoyl-[acyl-carrier protein]. (3R)-3-Hydroxytetradecanoyl-[acyl-carrier protein] + NADP+ <=> 3-Oxotetradecanoyl-[acp] + NADPH + H+ (R04566, EC 1.1.1.100). Catalysed by 3-oxoacyl-[acyl-carrier protein] reductase: Gura_1877, Gura_3607.
23. (3R)-3-Hydroxytetradecanoyl-[acyl-carrier protein] => trans-Tetradec-2-enoyl-[acp]. (3R)-3-Hydroxytetradecanoyl-[acyl-carrier protein] <=> trans-Tetradec-2-enoyl-[acp] + H2O (R04568, EC 4.2.1.59). Catalysed by 3-hydroxyacyl-[acyl-carrier-protein] dehydratase: Gura_3234, Gura_3604.
24. trans-Tetradec-2-enoyl-[acp] => Tetradecanoyl-[acp]. Tetradecanoyl-[acp] + NAD+ <=> trans-Tetradec-2-enoyl-[acp] + NADH + H+ (R04966, EC 1.3.1.9). Catalysed by enoyl-[acyl-carrier protein] reductase I: Gura_0906. Alternatively: Tetradecanoyl-[acp] + NADP+ <=> trans-Tetradec-2-enoyl-[acp] + NADPH + H+ (R04967, EC 1.3.1.10). Catalysed by enoyl-[acyl-carrier protein] reductase I: Gura_0906.
25. Tetradecanoyl-[acp] + Malonyl-[acyl-carrier protein] => 3-Oxohexadecanoyl-[acp]. Tetradecanoyl-[acp] + Malonyl-[acyl-carrier protein] <=> 3-Oxohexadecanoyl-[acp] + CO2 + Acyl-carrier protein (R04968, EC 2.3.1.179). Catalysed by 3-oxoacyl-[acyl-carrier-protein] synthase II: Gura_1879, Gura_2526, Gura_2527, Gura_3605, Gura_3606.
26. 3-Oxohexadecanoyl-[acp] => (3R)-3-Hydroxypalmitoyl-[acyl-carrier protein]. (3R)-3-Hydroxypalmitoyl-[acyl-carrier protein] + NADP+ <=> 3-Oxohexadecanoyl-[acp] + NADPH + H+ (R04543, EC 1.1.1.100). Catalysed by 3-oxoacyl-[acyl-carrier protein] reductase: Gura_1877, Gura_3607.
27. (3R)-3-Hydroxypalmitoyl-[acyl-carrier protein] => trans-Hexadec-2-enoyl-[acp]. (3R)-3-Hydroxypalmitoyl-[acyl-carrier protein] <=> trans-Hexadec-2-enoyl-[acp] + H2O (R04544, EC 4.2.1.59). Catalysed by 3-hydroxyacyl-[acyl-carrier-protein] dehydratase: Gura_3234, Gura_3604.
28. trans-Hexadec-2-enoyl-[acp] => Hexadecanoyl-[acp]. Hexadecanoyl-[acp] + NAD+ <=> trans-Hexadec-2-enoyl-[acp] + NADH + H+ (R04969, EC 1.3.1.9). Catalysed by enoyl-[acyl-carrier protein] reductase I: Gura_0906. Alternatively: Hexadecanoyl-[acp] + NADP+ <=> trans-Hexadec-2-enoyl-[acp] + NADPH + H+ (R04970, EC 1.3.1.10). Catalysed by enoyl-[acyl-carrier protein] reductase I: Gura_0906.

[Fatty acid biosynthesis, initiation (module M00082, complete in this genome)]
1. Acetyl-CoA => Malonyl-CoA. ATP + Acetyl-CoA + HCO3- <=> ADP + Orthophosphate + Malonyl-CoA (R00742, EC 6.4.1.2). Catalysed by acetyl-CoA carboxylase, biotin carboxylase subunit: Gura_1826; acetyl-CoA carboxylase carboxyl transferase subunit alpha: Gura_2506; acetyl-CoA carboxylase carboxyl transferase subunit beta: Gura_3279; acetyl-CoA carboxylase biotin carboxyl carrier protein: Gura_1825.
2. Malonyl-CoA => Malonyl-[acyl-carrier protein]. Malonyl-CoA + Acyl-carrier protein <=> CoA + Malonyl-[acyl-carrier protein] (R01626, EC 2.3.1.39). Catalysed by [acyl-carrier-protein] S-malonyltransferase: Gura_1876, Gura_3610.
3. From the substrate of step 1: Acetyl-CoA => Acetyl-[acyl-carrier protein]. Reaction R01624. No gene is listed for this step.
4. Acetyl-[acyl-carrier protein] + Malonyl-[acyl-carrier protein] => Acetoacetyl-[acp]. Reaction R04355 (Gura_1879, Gura_2526, Gura_2527, Gura_3605, Gura_3606), as in step 1 of module M00083.
  Alternative to steps 3-4: Acetyl-CoA + Malonyl-[acyl-carrier protein] => Acetoacetyl-[acp]. Acetyl-CoA + Malonyl-[acyl-carrier protein] <=> Acetoacetyl-[acp] + CoA + CO2 (R10707, EC 2.3.1.180). Catalysed by 3-oxoacyl-[acyl-carrier-protein] synthase III: Gura_0135, Gura_1875.

[Further reactions]
  (S)-3-Hydroxyhexadecanoyl-CoA <=> 3-Oxopalmitoyl-CoA. (S)-3-Hydroxyhexadecanoyl-CoA + NAD+ <=> 3-Oxopalmitoyl-CoA + NADH + H+ (R04737, EC 1.1.1.35). Catalysed by 3-hydroxyacyl-CoA dehydrogenase: Gura_1591.
  3-Oxopalmitoyl-CoA <=> Tetradecanoyl-CoA + Acetyl-CoA. Tetradecanoyl-CoA + Acetyl-CoA <=> CoA + 3-Oxopalmitoyl-CoA (R03991, EC 2.3.1.16). Catalysed by acetyl-CoA acyltransferase: Gura_1592.
  (S)-3-Hydroxytetradecanoyl-CoA <=> 3-Oxotetradecanoyl-CoA. (S)-3-Hydroxytetradecanoyl-CoA + NAD+ <=> 3-Oxotetradecanoyl-CoA + NADH (R04739, EC 1.1.1.35). Catalysed by 3-hydroxyacyl-CoA dehydrogenase: Gura_1591.
  3-Oxotetradecanoyl-CoA <=> Lauroyl-CoA + Acetyl-CoA. Lauroyl-CoA + Acetyl-CoA <=> CoA + 3-Oxotetradecanoyl-CoA (R03858, EC 2.3.1.16). Catalysed by acetyl-CoA acyltransferase: Gura_1592.
  (S)-3-Hydroxydodecanoyl-CoA <=> 3-Oxododecanoyl-CoA. (S)-3-Hydroxydodecanoyl-CoA + NAD+ <=> 3-Oxododecanoyl-CoA + NADH + H+ (R04741, EC 1.1.1.35). Catalysed by 3-hydroxyacyl-CoA dehydrogenase: Gura_1591.
  3-Oxododecanoyl-CoA <=> Decanoyl-CoA + Acetyl-CoA. Decanoyl-CoA + Acetyl-CoA <=> CoA + 3-Oxododecanoyl-CoA (R04742, EC 2.3.1.16). Catalysed by acetyl-CoA acyltransferase: Gura_1592.
  (S)-Hydroxydecanoyl-CoA <=> 3-Oxodecanoyl-CoA. (S)-Hydroxydecanoyl-CoA + NAD+ <=> 3-Oxodecanoyl-CoA + NADH + H+ (R04743, EC 1.1.1.35). Catalysed by 3-hydroxyacyl-CoA dehydrogenase: Gura_1591.
  3-Oxodecanoyl-CoA <=> Octanoyl-CoA + Acetyl-CoA. Octanoyl-CoA + Acetyl-CoA <=> CoA + 3-Oxodecanoyl-CoA (R03778, EC 2.3.1.16). Catalysed by acetyl-CoA acyltransferase: Gura_1592.
  (S)-3-Hydroxyoctanoyl-CoA <=> 3-Oxooctanoyl-CoA. (S)-3-Hydroxyoctanoyl-CoA + NAD+ <=> 3-Oxooctanoyl-CoA + NADH + H+ (R04745, EC 1.1.1.35). Catalysed by 3-hydroxyacyl-CoA dehydrogenase: Gura_1591.
  3-Oxooctanoyl-CoA <=> Hexanoyl-CoA + Acetyl-CoA. Hexanoyl-CoA + Acetyl-CoA <=> CoA + 3-Oxooctanoyl-CoA (R04747, EC 2.3.1.16). Catalysed by acetyl-CoA acyltransferase: Gura_1592.
  Hexanoyl-CoA => trans-Hex-2-enoyl-CoA. Hexanoyl-CoA + FAD <=> trans-Hex-2-enoyl-CoA + FADH2 (R04751, EC 1.3.8.1). Catalysed by butyryl-CoA dehydrogenase: Gura_3040.
  (S)-Hydroxyhexanoyl-CoA <=> 3-Oxohexanoyl-CoA. (S)-Hydroxyhexanoyl-CoA + NAD+ <=> 3-Oxohexanoyl-CoA + NADH + H+ (R04748, EC 1.1.1.35). Catalysed by 3-hydroxyacyl-CoA dehydrogenase: Gura_1591.
  3-Oxohexanoyl-CoA <=> Butanoyl-CoA + Acetyl-CoA. Acetyl-CoA + Butanoyl-CoA <=> CoA + 3-Oxohexanoyl-CoA (R01177, EC 2.3.1.16, 2.3.1.9). Catalysed by acetyl-CoA C-acetyltransferase: Gura_3043, Gura_4354; acetyl-CoA acyltransferase: Gura_1592.
  Butanoyl-CoA <=> Crotonoyl-CoA. Butanoyl-CoA + FAD <=> FADH2 + Crotonoyl-CoA (R01175, EC 1.3.8.1). Catalysed by butyryl-CoA dehydrogenase: Gura_3040.
  (S)-3-Hydroxybutanoyl-CoA <=> Acetoacetyl-CoA. (S)-3-Hydroxybutanoyl-CoA + NAD+ <=> Acetoacetyl-CoA + NADH + H+ (R01975, EC 1.1.1.35). Catalysed by 3-hydroxyacyl-CoA dehydrogenase: Gura_1591.
  Acetoacetyl-CoA <=> Acetyl-CoA. 2 Acetyl-CoA <=> CoA + Acetoacetyl-CoA (R00238, EC 2.3.1.16, 2.3.1.9). Catalysed by acetyl-CoA C-acetyltransferase: Gura_3043, Gura_4354; acetyl-CoA acyltransferase: Gura_1592.
  Hexadecanoic acid => Palmitoyl-CoA. ATP + Hexadecanoic acid + CoA <=> AMP + Palmitoyl-CoA + Diphosphate (R01280, EC 6.2.1.3). Catalysed by long-chain-fatty-acid---CoA ligase: Gura_1590.
  Hexadecanoyl-[acp] => 3-Oxostearoyl-[acp]. Hexadecanoyl-[acp] + Malonyl-[acyl-carrier protein] <=> 3-Oxostearoyl-[acp] + Acyl-carrier protein + CO2 (R07762, EC 2.3.1.179). Catalysed by 3-oxoacyl-[acyl-carrier-protein] synthase II: Gura_1879, Gura_2526, Gura_2527, Gura_3605, Gura_3606.
  3-Oxostearoyl-[acp] => (3R)-3-Hydroxyoctadecanoyl-[acyl-carrier protein]. 3-Oxostearoyl-[acp] + NADPH + H+ <=> (3R)-3-Hydroxyoctadecanoyl-[acyl-carrier protein] + NADP+ (R07763, EC 1.1.1.100). Catalysed by 3-oxoacyl-[acyl-carrier protein] reductase: Gura_1877, Gura_3607.
  (3R)-3-Hydroxyoctadecanoyl-[acyl-carrier protein] => (2E)-Octadecenoyl-[acp]. (3R)-3-Hydroxyoctadecanoyl-[acyl-carrier protein] <=> (2E)-Octadecenoyl-[acp] + H2O (R07764, EC 2.3.1.-, 4.2.1.-). Catalysed by 3-hydroxyacyl-[acyl-carrier-protein] dehydratase: Gura_3234, Gura_3604.
  (2E)-Octadecenoyl-[acp] => Octadecanoyl-[acyl-carrier protein]. (2E)-Octadecenoyl-[acp] + NADH + H+ <=> Octadecanoyl-[acyl-carrier protein] + NAD+ (R07765, EC 1.3.1.9). Catalysed by enoyl-[acyl-carrier protein] reductase I: Gura_0906.

[Modules complete in this genome]
  beta-Oxidation, acyl-CoA synthesis (M00086)
  Fatty acid biosynthesis, initiation (M00082)
  Fatty acid biosynthesis, elongation (M00083)

[Related pathways]
  Citrate cycle (TCA cycle)
